Lysine metabolism in Escherichia coli KTE73
Subsystem of AGORA2 Escherichia coli KTE73, a genome-scale metabolic model of Escherichia coli KTE73, version 2.01. It holds 21 reactions and 23 genes.

1. Lysine biosynthesis AAA pathway 2/AcetylCoA to Lysine
   N2-Acetyl-L-aminoadipyl-delta-phosphate + NADPH => N2-Acetyl-L-aminoadipate semialdehyde + NADP+ + phosphate  (cytosol)
   Genes: WP_000799956.1 or A1UI_RS20275

2. N2-(D-1-carboxylethyl)-L-lysine:NADP+ oxidoreductase (L-lysine-forming)
   H2O + Lysopine + NADP+ <=> H+ + L-lysine + NADPH + Pyruvate  (cytosol)
   Genes: WP_001295331.1 or A1UI_RS12810

3. Lysine 2,3-aminomutase (EC 5.4.3.2)
   L-lysine <=> (3S)-3,6-Diaminohexanoate  (cytosol)
   Genes: A1UI_RS16355

4. lysine decarboxylase, EC 4.1.1.18
   H+ + L-lysine => 1,5-Diaminopentane + CO2  (cytosol)
   Genes: (WP_000978651.1 or WP_001295380.1) or A1UI_RS14275

5. Cadaverine aminotranferase
   1,5-Diaminopentane + 2-Oxoglutarate => L-glutamate + H2O + H+ + Piperideine  (cytosol)

6. 5-aminopentanoate:2-oxoglutarate aminotransferase, EC 2.6.1.48
   5-Aminopentanoate + 2-Oxoglutarate <=> L-glutamate + 5-Oxopentanoate  (cytosol)

7. succinyldiaminopimelate transaminase, EC 2.6.1.17
   2-Oxoglutarate + N-Succinyl-LL-2,6-diaminoheptanedioate <=> L-glutamate + N-Succinyl-2-L-amino-6-oxoheptanedioate  (cytosol)
   Genes: 1182680.3.3674_8.peg

8. glutarate-semialdehyde:NAD+ oxidoreductase, EC 1.2.1.20
   H2O + NAD+ + 5-Oxopentanoate <=> Glutarate + 2 H+ + NADH  (cytosol)

9. glutaryl-CoA synthetase, EC 6.2.1.6
   ATP + CoA + Glutarate => ADP + glutaryl-CoA(5-) + phosphate  (cytosol)

10. Piperideine dehydrogenase, EC 1.5.1
   2 H2O + NAD+ + Piperideine => 5-Aminopentanoate + H+ + NADH  (cytosol)

11. Lysine racemase
   L-lysine <=> D-lysine  (cytosol)
   Genes: A1UI_RS18110 or A1UI_RS03050

12. D-2,6-Diaminohexanoic acid 5,6-aminomutase
   D-lysine <=> 2,5-Diaminohexanoate  (cytosol)
   Genes: WP_000045305.1

13. 4-hydroxy-tetrahydrodipicolinate synthase
   L-Aspartate 4-semialdehyde + Pyruvate <=> 4-hydroxy-tetrahydrodipicolinate + H2O + H+  (cytosol)
   Genes: 1182680.3.2677.peg

14. 4-hydroxy-tetrahydrodipicolinate reductase
   4-hydroxy-tetrahydrodipicolinate + H+ + NADH <=> H2O + NAD+ + 2,3,4,5-Tetrahydrodipicolinate  (cytosol)
   Genes: 1182680.3.4853.peg

15. tetrahydrodipicolinate succinylase, EC 2.3.1.117
   H2O + Succinyl-CoA + 2,3,4,5-Tetrahydrodipicolinate => CoA + N-Succinyl-2-L-amino-6-oxoheptanedioate  (cytosol)
   Genes: 1182680.3.5010.peg

16. N-acetyl-L,L-diaminopimelate deacetylase, EC 3.5.1.47
   H2O + N6-Acetyl-LL-2,6-diaminoheptanedioate <=> LL-2,6-Diaminoheptanedioate + Acetate  (cytosol)
   Genes: 1182680.3.4178_17.peg

17. diaminopimelate epimerase, EC 5.1.1.7
   LL-2,6-Diaminoheptanedioate <=> meso-2,6-Diaminoheptanedioate  (cytosol)
   Genes: WP_001160654.1 or A1UI_RS18275

18. diaminopimelate decarboxylase, EC 4.1.1.20
   meso-2,6-Diaminoheptanedioate + H+ => CO2 + L-lysine  (cytosol)
   Genes: 1182680.3.2372_21.peg or 1182680.3.3238_21.peg or 1182680.3.4193_22.peg

19. HMR 6975, EC 2.1.1.43
   S-Adenosyl-L-methionine + Peptidyl-L-lysine => Protein N6-Methyl-L-Lysine + S-Adenosyl-L-homocysteine  (cytosol)
   Genes: A1UI_RS03570

20. S-Adenosyl-L-Methionine:Cytochrome-C-L-Lysine N6-Methyltransferase, EC 2.1.1.43
   Protein N6-Methyl-L-Lysine + S-Adenosyl-L-methionine => Protein N6,N6-dimethyl-L-lysine + S-Adenosyl-L-homocysteine  (cytosol)
   Genes: A1UI_RS03570

21. succinyl-diaminopimelate desuccinylase, EC 3.5.1.18
   H2O + N-Succinyl-LL-2,6-diaminoheptanedioate => LL-2,6-Diaminoheptanedioate + Succinate  (cytosol)
   Genes: 1182680.3.2670.peg

Genes: 1182680.3.4853.peg, 1182680.3.2677.peg, WP_000799956.1, A1UI_RS20275, WP_001295331.1, A1UI_RS12810, WP_000045305.1, 1182680.3.4178_17.peg, 1182680.3.2372_21.peg, 1182680.3.3238_21.peg, 1182680.3.4193_22.peg, WP_001160654.1, A1UI_RS18275, A1UI_RS03570, A1UI_RS16355, WP_000978651.1, WP_001295380.1, A1UI_RS14275, A1UI_RS18110, A1UI_RS03050, 1182680.3.2670.peg, 1182680.3.3674_8.peg, 1182680.3.5010.peg